One subsystem of KBase model GCF_000317695.1, a genome-scale metabolic model of Anabaena cylindrica PCC 7122: 3 reactions and 2 genes.
The model file names no subsystems; reactions are grouped by the subsystem or pathway that their identifiers have in BiGG, VMH, KEGG or MetaCyc, so a group may be only a fragment of its pathway.

reaction | equation | compartment | EC | gene rule | PMID
AMP,sulfite:thioredoxin-disulfide oxidoreductase(adenosine-5'-phosphosulfate-forming) | APS + trdrd -> AMP + H+ + Sulfite + trdox | cytosol | 1.8.4.10 | ANACY_RS23305 | -
adenosine 3',5'-bisphosphate,sulfite:oxidized-thioredoxin oxidoreductase (3'-phosphoadenosine-5'-phosphosulfate -forming) | 3-phosphoadenylylsulfate + trdrd -> Adenosine 3-5-bisphosphate + H+ + Sulfite + trdox | cytosol | 1.8.4.8 | ANACY_RS23305 | -
FMNH2-dependent monooxygenase (methanesulfonate) | O2 + FMNH2 + methanesulfonate -> H2O + FMN + Formaldehyde + H+ + Sulfite | cytosol | 1.14.14.34 | ANACY_RS06280 | -

Genes: ANACY_RS23305, ANACY_RS06280

Subsystem: Sulfur metabolism